Cardiolipin Biosynthesis CL(i-14:0/i-15:0/i-14:0/i-22:0) (SMP0062779, PW063734)

Organism: Homo sapiens
Category: Metabolite Pathway / Disease

Steps
1. NADH + Dihydroxyacetone phosphate + Hydrogen Ion => NAD + Glycerol 3-phosphate; enzyme: Glycerol-3-phosphate dehydrogenase [NAD(+)], cytoplasmic (GPD1)
2. Isotetradecanoyl-CoA + Glycerol 3-phosphate => Coenzyme A + LPA(i-14:0/0:0); enzyme: Glycerol-3-phosphate acyltransferase 1, mitochondrial (GPAM)
3. LPA(i-14:0/0:0) + Isopentadecanoyl-CoA => Coenzyme A + PA(i-14:0/i-15:0); enzyme: 1-acyl-sn-glycerol-3-phosphate acyltransferase epsilon (AGPAT5)
4. Cytidine triphosphate + PA(i-14:0/i-15:0) => CDP-DG(i-14:0/i-15:0) + Pyrophosphate; enzyme: Phosphatidate cytidylyltransferase 2 (CDS2); EC 2.7.7.41
5. CDP-DG(i-14:0/i-15:0) + Glycerol 3-phosphate => PGP(i-14:0/i-15:0) + Cytidine monophosphate; enzyme: CDP-diacylglycerol--glycerol-3-phosphate 3-phosphatidyltransferase, mitochondrial (PGS1); EC 2.7.8.5
6. PGP(i-14:0/i-15:0) + Water => PG(i-14:0/i-15:0) + Phosphate; enzyme: Phosphatidylglycerophosphatase and protein-tyrosine phosphatase 1 (PTPMT1)
7. PG(i-14:0/i-15:0) + CDP-DG(i-14:0/i-22:0) => Cytidine monophosphate + CL(i-14:0/i-15:0/i-14:0/i-22:0); enzyme: Cardiolipin synthase (CRLS1)

Linked pathways
Glycolysis via Dihydroxyacetone phosphate

Proteins
Phosphatidate cytidylyltransferase 2 (CDS2, O95674); Cardiolipin synthase (CRLS1, Q9UJA2); CDP-diacylglycerol--glycerol-3-phosphate 3-phosphatidyltransferase, mitochondrial (PGS1, Q32NB8); Glycerol-3-phosphate acyltransferase 1, mitochondrial (GPAM, Q9HCL2); Glycerol-3-phosphate dehydrogenase [NAD(+)], cytoplasmic (GPD1, P21695); Phosphatidylglycerophosphatase and protein-tyrosine phosphatase 1 (PTPMT1, Q8WUK0); 1-acyl-sn-glycerol-3-phosphate acyltransferase epsilon (AGPAT5, Q9NUQ2)

Metabolites
CDP-DG(i-14:0/i-15:0); CDP-DG(i-14:0/i-22:0); CL(i-14:0/i-15:0/i-14:0/i-22:0); Coenzyme A; Cytidine monophosphate; Cytidine triphosphate; Dihydroxyacetone phosphate; Glycerol 3-phosphate; Hydrogen Ion; Isopentadecanoyl-CoA; Isotetradecanoyl-CoA; LPA(i-14:0/0:0); NAD; NADH; PA(i-14:0/i-15:0); PG(i-14:0/i-15:0); PGP(i-14:0/i-15:0); Phosphate; Pyrophosphate; Water

Description
Cardiolipin (CL) is an important component of the inner mitochondrial membrane where it constitutes about 20% of the total lipid composition. It is essential for the optimal function of numerous enzymes that are involved in mitochondrial energy metabolism. (Wikipedia) Cardiolipin biosynthesis occurs mainly in the mitochondria, but there also exists an alternative synthesis route for CDP-diacylglycerol that takes place in the endoplasmic reticulum. This second route may supplement this pathway. All membrane-localized enzymes are coloured dark green in the image. First, dihydroxyacetone phosphate (or glycerone phosphate) from glycolysis is used by the cytosolic enzyme glycerol-3-phosphate dehydrogenase [NAD(+)] to synthesize sn-glycerol 3-phosphate. Second, the mitochondrial outer membrane enzyme glycerol-3-phosphate acyltransferase esterifies an acyl-group to the sn-1 position of sn-glycerol 3-phosphate to form 1-acyl-sn-glycerol 3-phosphate (lysophosphatidic acid or LPA). Third, the enzyme 1-acyl-sn-glycerol-3-phosphate acyltransferase converts LPA into phosphatidic acid (PA or 1,2-diacyl-sn-glycerol 3-phosphate) by esterifying an acyl-group to the sn-2 position of the glycerol backbone. PA is then transferred to the inner mitochondrial membrane to continue cardiolipin synthesis. Fourth, magnesium-dependent phosphatidate cytidylyltransferase catalyzes the conversion of PA into CDP-diacylglycerol. Fifth, CDP-diacylglycerol--glycerol-3-phosphate 3-phosphatidyltransferase synthesizes phosphatidylglycerophosphate (PGP). Sixth, phosphatidylglycerophosphatase and protein-tyrosine phosphatase dephosphorylates PGP to form phosphatidylglycerol (PG). Last, cardiolipin synthase catalyzes the synthesis of cardiolipin by transferring a phosphatidyl group from a second CDP-diacylglycerol to PG. It requires a divalent metal cation cofactor. Newly synthesized cardiolipins undergo remodeling, a process carried out by the enzyme tafazzin. A mutated tafazzin gene disrupts this post-synthetic remodeling and causes Barth syndrome (BTHS), an X-linked human disease (PMID: 16973164). BTHS patients seem to lack acyl specificity and consequently, many potential cardiolipin species can exist (PMID: 16226238).

References
PMID 16678169, PMID 21173190, PMID 22409430, PMID 18238778, PMID 16460752, PMID 24549054, PMID 7772607, PMID 14702039, PMID 17974005